Path2Models BMID000000142269: Reactions with no subsystem
Organism: Serratia marcescens WW4
19 reactions and 55 genes.

1. succinate:acceptor oxidoreductase (MNXR56677_i), EC 1.3.99.1
   AH2 + fumarate(2-) ⇌ succinate(2-) + an oxidized electron acceptor  (intracellular)
   Genes: SMWW4_v1c03580 or SMWW4_v1c03590 or SMWW4_v1c03600 or SMWW4_v1c03610 or SMWW4_v1c12270 or SMWW4_v1c12280 or SMWW4_v1c12290 or SMWW4_v1c12300

2. O3-acetyl-L-serine:thiosulfate 2-amino-2-carboxyethyltransferase (reducing, L-cysteine-forming) (MNXR15807_i), EC 2.5.1.47, 2.5.1.49, 4.2.99.8
   H(+) + thioredoxin + trioxidosulfanidosulfate(1-) + O-acetyl-L-serine zwitterion ⇌ thioredoxin disulfide + acetate + L-cysteine zwitterion + HSO(3)(-)  (intracellular)
   Genes: SMWW4_v1c10480 or SMWW4_v1c35580 or SMWW4_v1c35640

3. citrate oxaloacetate-lyase (forming acetate from the pro-S carboxymethyl group of citrate) (MNXR1171_i), EC 4.1.3.6
   citrate ⇌ acetate + oxaloacetate  (intracellular)
   Genes: SMWW4_v1c32160 or SMWW4_v1c32170 or SMWW4_v1c32180 or SMWW4_v1c12260

4. methanol:hydrogen-peroxide oxidoreductase (MNXR4427_i), EC 1.11.1.21, 1.11.1.6, 1.11.1.7
   2 H2O + formaldehyde ⇌ methanol + hydrogen peroxide  (intracellular)
   Genes: SMWW4_v1c33880 or SMWW4_v1c32380

5. R07462 (MNXR17316_i), EC 2.7.7.73
   C15814 ⇌ C15815  (intracellular)
   Genes: SMWW4_v1c02880

6. R07465 (MNXR17319_i)
   2-iminoacetate + C15815 + L-tyrosine zwitterion ⇌ 4-methyl-5-(2-phosphonatooxyethyl)thiazole(2-)  (intracellular)
   Genes: SMWW4_v1c02860

7. R07464 (MNXR17318_i)
   4-methyl-5-(2-phosphonatooxyethyl)thiazole(2-) ⇌ C15815 + 1-deoxy-D-xylulose 5-phosphate(2-) + L-tyrosine zwitterion  (intracellular)
   Genes: SMWW4_v1c02860 or SMWW4_v1c02850

8. Cystathionine L-homocysteine-lyase (deaminating) (MNXR14767_i), EC 4.4.1.8
   H2O + cystathionine ⇌ homocysteine zwitterion + NH4(+) + pyruvate  (intracellular)
   Genes: SMWW4_v1c22800 or SMWW4_v1c28050 or SMWW4_v1c41750 or SMWW4_v1c45170

9. 2-Acetolactate pyruvate-lyase (carboxylating) (MNXR56370_i), EC 2.2.1.6
   pyruvate + 2-Hydroxyethyl-ThPP ⇌ H(+) + 2-acetyllactate + Thiamine diphosphate  (intracellular)
   Genes: SMWW4_v1c07190 or SMWW4_v1c07200 or SMWW4_v1c07340 or SMWW4_v1c07350 or SMWW4_v1c34020 or SMWW4_v1c35450 or SMWW4_v1c46930 or SMWW4_v1c46940

10. pyruvate:NAD+ 2-oxidoreductase (CoA-acetylating) (MNXR4132_i), EC 1.2.1.-, 1.2.1.51, 1.2.4.1, 1.8.1.4, 2.3.1.12
   CoA + pyruvate + NAD(+) ⇌ NADH(2-) + CO(2) + acetyl-CoA(4-)  (intracellular)
   Genes: SMWW4_v1c16850 or SMWW4_v1c26310 or SMWW4_v1c30390 or SMWW4_v1c30410 or SMWW4_v1c41140 or SMWW4_v1c41150 or SMWW4_v1c41160 or SMWW4_v1c47070

11. Acetyl-CoA:carbon-dioxide ligase (ADP-forming) (MNXR48676_i), EC 6.4.1.2
   acetyl-CoA(4-) + Carboxybiotin-carboxyl-carrier protein ⇌ malonyl-CoA(5-) + Holo-[carboxylase]  (intracellular)
   Genes: SMWW4_v1c34470 or SMWW4_v1c38930 or SMWW4_v1c43790 or SMWW4_v1c43800

12. biotin-carboxyl-carrier-protein:carbon-dioxide ligase (ADP-forming) (MNXR48675_i), EC 6.3.4.14
   ATP + bicarbonate + Holo-[carboxylase] ⇌ Carboxybiotin-carboxyl-carrier protein + ADP + phosphate  (intracellular)
   Genes: SMWW4_v1c43800 or SMWW4_v1c34470 or SMWW4_v1c38930 or SMWW4_v1c43790

13. 2-Oxoglutarate dehydrogenase complex (MNXR595_i), EC 1.2.1.52, 1.2.4.2, 1.8.1.4, 2.3.1.61
   CoA + 2-oxoglutarate + NAD(+) ⇌ NADH(2-) + CO(2) + succinyl-CoA(5-)  (intracellular)
   Genes: SMWW4_v1c12310 or SMWW4_v1c12320 or SMWW4_v1c41140 or SMWW4_v1c47070

14. 2-oxoglutarate:[dihydrolipoyllysine-residue succinyltransferase]-lipoyllysine 2-oxidoreductase (decarboxylating, acceptor-succinylating) (MNXR48458_i), EC 1.2.4.2
   2 H(+) + 2-oxoglutarate + Enzyme N6-(lipoyl)lysine ⇌ CO(2) + [Dihydrolipoyllysine-residue succinyltransferase] S-succinyldihydrolipoyllysine  (intracellular)
   Genes: SMWW4_v1c12310 or SMWW4_v1c12320 or SMWW4_v1c41140 or SMWW4_v1c47070

15. R09094 (MNXR55423_i)
   H(+) + formate ⇌ CO(2) + H2  (intracellular)
   Genes: SMWW4_v1c00710 or SMWW4_v1c00720 or SMWW4_v1c00730 or SMWW4_v1c00740

16. RXN-13158.c (MNXR5662_i), EC 1.1.1.85
   NAD(+) + (2R,3S)-3-isopropylmalate(2-) ⇌ NADH(2-) + CO(2) + 4-methyl-2-oxopentanoate  (intracellular)
   Genes: SMWW4_v1c07300

17. citrate hydroxymutase (MNXR30608_i), EC 4.2.1.3
   isocitrate(3-) ⇌ citrate  (intracellular)
   Genes: SMWW4_v1c26520 or SMWW4_v1c41130

18. 3-isopropylmalate dehydratase (MNXR6217_i), EC 4.2.1.33
   (2S)-2-isopropylmalate(2-) ⇌ (2R,3S)-3-isopropylmalate(2-)  (intracellular)
   Genes: SMWW4_v1c07290 or SMWW4_v1c07280

19. BIOMASS_REACTION
   glycine + L-tyrosine zwitterion + L-aspartate(1-) + L-lysinium(1+) + L-threonine zwitterion + L-isoleucine zwitterion + L-leucine zwitterion + L-valine zwitterion + L-argininium(1+) + L-asparagine zwitterion + glutamate(1-) + L-glutamine zwitterion + L-proline + L-histidine zwitterion + L-alanine zwitterion + L-serine + L-cysteine zwitterion + L-methionine zwitterion + L-phenylalanine + L-tryptophan zwitterion + AMP + GMP(3-) + CMP + UMP(2-) + dAMP + dGMP(2-) + dCMP(2-) + dTMP + glycogen + ATP → ADP + phosphate + biomass  (biomass)

Genes: SMWW4_v1c03580, SMWW4_v1c03590, SMWW4_v1c03600, SMWW4_v1c03610, SMWW4_v1c12270, SMWW4_v1c12280, SMWW4_v1c12290, SMWW4_v1c12300, SMWW4_v1c32160, SMWW4_v1c32170, SMWW4_v1c32180, SMWW4_v1c12260, SMWW4_v1c43800, SMWW4_v1c34470, SMWW4_v1c38930, SMWW4_v1c43790, SMWW4_v1c10480, SMWW4_v1c35580, SMWW4_v1c35640, SMWW4_v1c07190, SMWW4_v1c07200, SMWW4_v1c07340, SMWW4_v1c07350, SMWW4_v1c34020, SMWW4_v1c35450, SMWW4_v1c46930, SMWW4_v1c46940, SMWW4_v1c33880, SMWW4_v1c32380, SMWW4_v1c02860, SMWW4_v1c02850, SMWW4_v1c02880, SMWW4_v1c22800, SMWW4_v1c28050, SMWW4_v1c41750, SMWW4_v1c45170, SMWW4_v1c26520, SMWW4_v1c41130, SMWW4_v1c16850, SMWW4_v1c26310, SMWW4_v1c30390, SMWW4_v1c30410, SMWW4_v1c41140, SMWW4_v1c41150, SMWW4_v1c41160, SMWW4_v1c47070, SMWW4_v1c12310, SMWW4_v1c12320, SMWW4_v1c00710, SMWW4_v1c00720, SMWW4_v1c00730, SMWW4_v1c00740, SMWW4_v1c07300, SMWW4_v1c07290, SMWW4_v1c07280